Path2Models BMID000000142035: Histidine metabolism
Organism: Cellulosilyticum lentocellum (strain ATCC 49066 / DSM 5427 / NCIMB 11756 / RHM5)
12 reactions and 21 genes.
The model assigns no subsystems; reactions are grouped by the KEGG pathway of their KEGG reaction, so a group may be only a fragment of its pathway. Arrows are two-way because the pipeline did not curate directions.

1. 1-(5-phospho-D-ribosyl)-ATP:diphosphate phospho-alpha-D-ribosyl-transferase, EC 2.4.2.17
   ATP + 5-phosphoribosyl diphosphate <-> diphosphate(3-) + 1-(5-phospho-D-ribosyl)-ATP  (intracellular)
   Genes: Clole_2490 or Clole_2491 or MetaCyc_GIWK_2600_MONOMER
   KEGG R01071

2. Phosphoribosyl-ATP pyrophosphohydrolase, EC 3.6.1.31
   H(+) + diphosphate(3-) + 1-(5-phosphoribosyl)-5'-AMP <-> 1-(5-phospho-D-ribosyl)-ATP + H2O  (intracellular)
   Genes: Clole_2481 or MetaCyc_GIWK_2591_MONOMER
   KEGG R04035

3. 5-Amino-2-oxopentanoate:2-oxoglutarate aminotransferase, EC 2.6.1.9
   3-(imidazol-4-yl)-2-oxopropyl phosphate(2-) + L-glutamate <-> L-histidinol phosphate(1-) + 2-oxoglutarate  (intracellular)
   Genes: Clole_2488 or MetaCyc_GIWK_2598_MONOMER
   KEGG R03243

4. L-Histidinol-phosphate phosphohydrolase, EC 3.1.3.15
   L-histidinol(1+) + phosphate <-> L-histidinol phosphate(1-) + H2O  (intracellular)
   Genes: Clole_2976 or MetaCyc_GIWK_3091_MONOMER
   KEGG R03013

5. D-erythro-1-(Imidazol-4-yl)glycerol 3-phosphate hydro-lyase, EC 4.2.1.19
   3-(imidazol-4-yl)-2-oxopropyl phosphate(2-) + H2O <-> D-erythro-1-(imidazol-4-yl)glycerol 3-phosphate(2-)  (intracellular)
   Genes: Clole_2485 or MetaCyc_GIWK_2595_MONOMER
   KEGG R03457

6. R04558, EC 2.4.2.-, 4.1.3.-
   H(+) + D-erythro-1-(imidazol-4-yl)glycerol 3-phosphate(2-) + 5-amino-1-(5-phospho-D-ribosyl)imidazole-4-carboxamide(2-) + L-glutamate <-> 5-[(5-phospho-1-deoxy-D-ribulos-1-ylimino)methylamino]-1-(5-phospho-D-ribosyl)imidazole-4-carboxamide + L-glutamine zwitterion  (intracellular)
   Genes: Clole_2482 or Clole_2484 or MetaCyc_GIWK_2594_MONOMER
   KEGG R04558

7. N-(5'-Phospho-D-ribosylformimino)-5-amino-1- (5''-phospho-D-ribosyl)-4-imidazolecarboxamide ketol-isomerase, EC 5.3.1.16
   1-(5-phospho-D-ribosyl)-5-[(5-phospho-D-ribosylamino)methylideneamino]imidazole-4-carboxamide(4-) <-> 5-[(5-phospho-1-deoxy-D-ribulos-1-ylimino)methylamino]-1-(5-phospho-D-ribosyl)imidazole-4-carboxamide  (intracellular)
   Genes: Clole_2483 or MetaCyc_GIWK_2592_MONOMER or MetaCyc_GIWK_2593_MONOMER
   KEGG R04640

8. 1-(5-phospho-D-ribosyl)-AMP 1,6-hydrolase, EC 3.5.4.19
   1-(5-phospho-D-ribosyl)-5-[(5-phospho-D-ribosylamino)methylideneamino]imidazole-4-carboxamide(4-) <-> 1-(5-phosphoribosyl)-5'-AMP + H2O  (intracellular)
   Genes: Clole_2481 or MetaCyc_GIWK_2591_MONOMER
   KEGG R04037

9. S-adenosyl-L-methionine:L-histidine N-methyltransferase, EC 2.1.1.-
   H(+) + S-adenosyl-L-homocysteine + N(pros)-methyl-L-histidine <-> L-histidine zwitterion + S-adenosyl-L-methionine  (intracellular)
   Genes: Clole_2204
   KEGG R01159

10. L-histidinal:NAD+ oxidoreductase, EC 1.1.1.23
   H2O + L-histidinal + NAD(+) <-> 2 H(+) + NADH(2-) + L-histidine zwitterion  (intracellular)
   Genes: Clole_2489 or MetaCyc_GIWK_2599_MONOMER
   KEGG R01163

11. Imidazole acetaldehyde:NAD+ oxidoreductase, EC 1.2.1.3
   2 H(+) + NADH(2-) + imidazole-4-acetate <-> imidazole-4-acetaldehyde + H2O + NAD(+)  (intracellular)
   Genes: Clole_2175
   KEGG R04065

12. L-Histidinol:NAD+ oxidoreductase, EC 1.1.1.23
   H(+) + NADH(2-) + L-histidinal <-> L-histidinol(1+) + NAD(+)  (intracellular)
   Genes: Clole_2489 or MetaCyc_GIWK_2599_MONOMER
   KEGG R03012